380_genome (pavan-kumar-s/community_modelling): mycobacterial sulfolipid biosynthesis
Organism: an organism or community that the file does not name
6 reactions and 1 gene.

1. Dodecanoyl-[acyl-carrier-protein] hydrolase (rxn06556_c0), EC 3.1.2.21
   H2O + Dodecanoyl-ACP -> H+ + ACP + ddca  (cytosol)
   Genes: NODE_6_188037_190307
   KEGG R04014; MetaNetX MNXR108591

2. fatty-acyl-ACP hydrolase (rxn08433_c0), EC 3.1.2.14
   H2O + Decanoyl-ACP -> H+ + ACP + Decanoate  (cytosol)
   KEGG R08158; MetaNetX MNXR111735

3. fatty-acyl-ACP hydrolase (rxn08434_c0), EC 3.1.2.14
   H2O + Myristoyl-ACP -> H+ + ACP + Myristic acid  (cytosol)
   KEGG R08159; MetaNetX MNXR111736

4. fatty-acyl-ACP hydrolase (rxn08438_c0), EC 3.1.2.14
   H2O + Octanoyl-ACP -> H+ + ACP + octanoate  (cytosol)
   KEGG R08157; MetaNetX MNXR111734

5. fatty-acyl-ACP hydrolase (rxn09456_c0), EC 3.1.2.14
   H2O + Octadecanoyl-ACP -> H+ + ACP + ocdca  (cytosol)

6. RXN-9548 (rxn34724_c0), EC 3.1.2.14
   H2O + Stearoyl-[acyl-carrier protein] -> H+ + ACP + ocdca  (cytosol)